Cardiolipin Biosynthesis CL(i-12:0/a-15:0/i-13:0/a-15:0)[rac] (SMP0415658)

Organism: Mus musculus
Category: Metabolite Pathway / Metabolic

Summary
Cardiolipin (CL) is an important component of the inner mitochondrial membrane where it constitutes about 20% of the total lipid composition. It is essential for the optimal function of numerous enzymes that are involved in mitochondrial energy metabolism (Wikipedia). Cardiolipin biosynthesis occurs mainly in the mitochondria, but there also exists an alternative synthesis route for CDP-diacylglycerol that takes place in the endoplasmic reticulum. This second route may supplement this pathway. All membrane-localized enzymes are coloured dark green in the image. First, dihydroxyacetone phosphate (or glycerone phosphate) from glycolysis is used by the cytosolic enzyme glycerol-3-phosphate dehydrogenase [NAD(+)] to synthesize sn-glycerol 3-phosphate. Second, the mitochondrial outer membrane enzyme glycerol-3-phosphate acyltransferase esterifies an acyl-group to the sn-1 position of sn-glycerol 3-phosphate to form 1-acyl-sn-glycerol 3-phosphate (lysophosphatidic acid or LPA). Third, the enzyme 1-acyl-sn-glycerol-3-phosphate acyltransferase converts LPA into phosphatidic acid (PA or 1,2-diacyl-sn-glycerol 3-phosphate) by esterifying an acyl-group to the sn-2 position of the glycerol backbone. PA is then transferred to the inner mitochondrial membrane to continue cardiolipin synthesis. Fourth, magnesium-dependent phosphatidate cytidylyltransferase catalyzes the conversion of PA into CDP-diacylglycerol. Fifth, CDP-diacylglycerol--glycerol-3-phosphate 3-phosphatidyltransferase synthesizes phosphatidylglycerophosphate (PGP). Sixth, phosphatidylglycerophosphatase and protein-tyrosine phosphatase dephosphorylates PGP to form phosphatidylglycerol (PG). Last, cardiolipin synthase catalyzes the synthesis of cardiolipin by transferring a phosphatidyl group from a second CDP-diacylglycerol to PG. It requires a divalent metal cation cofactor.

Reactions among these elements
1. Dihydroxyacetone phosphate + NADH => Glycerol 3-phosphate + NAD; catalysed by Glycerol-3-phosphate dehydrogenase [NAD(+)], cytoplasmic (Gpd1)
2. Isododecanoyl-CoA + Glycerol 3-phosphate => Coenzyme A + LysoPA(i-12:0/0:0); catalysed by Glycerol-3-phosphate acyltransferase
3. LysoPA(i-12:0/0:0) + Anteisopentadecanoyl-CoA => PA(i-12:0/a-15:0) + Coenzyme A; catalysed by 1-Acyl-sn-glycerol-3-phosphate acyltransferase epsilon
4. Cytidine triphosphate + PA(i-12:0/a-15:0) => Pyrophosphate + CDP-DG(i-12:0/a-15:0); catalysed by Phosphatidate cytidylyltransferase 2
5. CDP-DG(i-12:0/a-15:0) + Glycerol 3-phosphate => PGP(i-12:0/a-15:0) + Cytidine monophosphate; catalysed by CDP-diacylglycerol--glycerol-3-phosphate 3-phosphatidyltransferase, mitochondrial

Proteins
Glycerol-3-phosphate dehydrogenase [NAD(+)], cytoplasmic (Gpd1, P13707); Glycerol-3-phosphate dehydrogenase [NAD(+)], cytoplasmic (Gpd1, Q5DTS5); 1-Acyl-sn-glycerol-3-phosphate acyltransferase epsilon (Agpat5, Q9D1E8); 1-acyl-sn-glycerol-3-phosphate acyltransferase epsilon (Agpat5, Q8CGN6); Phosphatidate cytidylyltransferase 2 (Cds2, Q99L43); Phosphatidate cytidylyltransferase 2 (Cds2, Q6NSU1); CDP-diacylglycerol--glycerol-3-phosphate 3-phosphatidyltransferase, mitochondrial (Pgs1, Q8BHF7); CDP-diacylglycerol--glycerol-3-phosphate 3-phosphatidyltransferase, mitochondrial (Pgs1, Q8R4R7); Phosphatidylglycerophosphatase and protein-tyrosine phosphatase 1 (Ptpmt1, Q66GT5); Phosphatidylglycerophosphatase and protein-tyrosine phosphatase 1 (Ptpmt1, Q9D622); Glycerol-3-phosphate acyltransferase; Cardiolipin synthase

Genes in the diagram
Gpam, Crls1

Metabolites
Anteisopentadecanoyl-CoA; CDP-DG(i-12:0/a-15:0); CDP-DG(i-13:0/a-15:0); Coenzyme A; Cytidine monophosphate; Cytidine triphosphate; Dihydroxyacetone phosphate; Glycerol 3-phosphate; Hydrogen Ion; Isododecanoyl-CoA; LysoPA(i-12:0/0:0); NAD; NADH; PA(i-12:0/a-15:0); PG(16:0/16:0); PGP(i-12:0/a-15:0); Phosphate; Pyrophosphate; Water

References
PMID 3027100, PMID 3755721, PMID 3015943, PMID 1721057, PMID 16682971, PMID 16141072